Model Exported from COBRA Toolbox (emilpaulitz/PCM): MetaCyc:NAD de novo biosynthesis I
Organism: an organism or community that the file does not name
6 reactions and 7 genes.

1. L-aspartate:oxygen oxidoreductase, EC 1.4.3.16
   O2, oxygen + Aspartate -> Hydrogen peroxide + iminoaspartate  (chloroplast)

2. Quinolinate synthase, EC 2.5.1.72
   Dihydroxyacetone phosphate + iminoaspartate -> 2 H2O, water + Orthophosphate + H+, proton + quinolinate  (chloroplast)
   Genes: LOC101246910

3. deamido-NAD+:L-glutamine amido-ligase (AMP-forming), EC 6.3.5.1
   H2O, water + Adenosine 5-triphosphate + Glutamine + Deamino-NAD+ -> NAD+ + Diphosphate, Pyrophosphate + Adenosine 5-monophosphate + Glutamate + H+, proton  (chloroplast)
   Genes: Potri.003G143700 or Potri.001G087400
   Note: Evidence and GPR from Uniprot or BRENDA

4. quinolinic acid phosphoribosyltransferase, EC 2.4.2.19
   2 H+, proton + 5-Phosphoribosyl 1-pyrophosphate + quinolinate -> CO2, carbon dioxide + Diphosphate, Pyrophosphate + Nicotinic acid ribonucleotide  (chloroplast)
   Genes: qpt

5. ATP:nicotinamide-nucleotide adenylyltransferase, EC 2.7.7.1, 2.7.7.18
   Adenosine 5-triphosphate + H+, proton + Nicotinic acid ribonucleotide -> Diphosphate, Pyrophosphate + Deamino-NAD+  (chloroplast)
   Genes: Potri.005G032300 or Potri.013G021900 or Potri.T047200
   Note: Evidence and GPR from Uniprot or BRENDA

6. deamido-NAD+:ammonia ligase (AMP-forming), EC 6.3.1.5, 6.3.5.1
   Adenosine 5-triphosphate + Ammonia + Deamino-NAD+ -> NAD+ + Diphosphate, Pyrophosphate + Adenosine 5-monophosphate + H+, proton  (chloroplast)
   Genes: unknown gene
   Note: Evidence and GPR from Uniprot or BRENDA